Glutathione metabolism in Clostridium botulinum CDC66177
Subsystem of AGORA2 Clostridium botulinum CDC66177, a genome-scale metabolic model of Clostridium botulinum CDC66177, version 2.01. It holds 6 reactions and 14 genes.

reaction | equation | compartment | EC | gene rule | PMID
AMPTASECG: Alanyl Aminopeptidase (Cys-Gly) | L-cysteinylglycine + H2O => L-cysteine + Glycine | cytosol | 3.4.11.1, 3.4.11.2, 3.4.11.23, 3.4.13.-, 3.4.13.18 | (B710_RS0118080 or WP_017354194.1 or B710_RS0114860) or B710_RS0111585 or B710_RS0112560 or B710_RS0115010 | -
GLUCYS: Gamma-Glutamylcysteine Synthetase | ATP + L-cysteine + L-glutamate => ADP + gamma-L-Glutamyl-L-cysteine + H+ + phosphate | cytosol | 6.3.2.2 | B710_RS0110020 | -
GTHS: Glutathione Synthetase | ATP + gamma-L-Glutamyl-L-cysteine + Glycine => ADP + Reduced glutathione + H+ + phosphate | cytosol | 6.3.2.3 | B710_RS0110020 | -
GLTNOR: glutathione:NADP+ oxidoreductase (CoA-acylating) | CoA + Reduced glutathione + NADP+ <=> CoA-glutathione + NADPH | cytosol | - | B710_RS0114470 or WP_017353784.1 or WP_012424228.1 or B710_RS0114705 | -
OPAHir: 5-Oxoproline Amidohydrolase (ATP-Hydrolysing) (Ir) | 5-oxoprolinate + ATP + 2 H2O => ADP + L-glutamate + H+ + phosphate | cytosol | 3.5.2.9 | B710_RS0101520 or WP_017352214.1 | -
TPTHOR: trypanothione:hydroperoxide oxidoreductase | N1,N8-Bis(glutathionyl)spermidine + Hydroperoxide <=> H2O + ROH + Trypanothione disulfide | cytosol | - | WP_012424515.1 | -

Genes: B710_RS0118080, WP_017354194.1, B710_RS0114860, B710_RS0111585, B710_RS0112560, B710_RS0115010, B710_RS0114470, WP_017353784.1, WP_012424228.1, B710_RS0114705, B710_RS0110020, B710_RS0101520, WP_017352214.1, WP_012424515.1